iRC1080-Chapman3 (JamesOrr270/computational_approaches_to_biology): Inositol phosphate metabolism
Organism: an organism or community that the file does not name
26 reactions and 13 genes.

1. ATP:1D-myo-inositol-1,4,5-trisphosphate 6-phosphotransferase, nucleus
   ATP + 1D-myo-Inositol 1,4,5-trisphosphate => ADP + H+ + 1D-myo-Inositol 1,4,5,6-tetrakisphosphate  (nucleus)
   Genes: CRv4_Au5.s12.g4174.t1

2. ATP:1D-myo-Inositol 1,4,5,6-tetrakisphosphate phosphotransferase, nucleus
   ATP + H+ + 1D-myo-Inositol 1,4,5,6-tetrakisphosphate => ADP + 1D-myo-Inositol 1,3,4,5,6-pentakisphosphate  (nucleus)
   Genes: CRv4_Au5.s12.g4174.t1

3. D-myo-Inositol-3,4-bisphosphate 4-phosphohydrolase, nucleus, EC 3.1.3.66
   H2O + 1D-myo-Inositol 3,4-bisphosphate => 1D-myo-Inositol 3-phosphate + Phosphate  (nucleus)
   Genes: CRv4_Au5.s17.g7885.t1

4. inositol-tetrakisphosphate 1-kinase
   ATP + H+ + 1D-myo-Inositol 3,4,5,6-tetrakisphosphate => ADP + 1D-myo-Inositol 1,3,4,5,6-pentakisphosphate  (cytosol)
   Genes: CRv4_Au5.s1.g1337.t1

5. inositol-pentakisphosphate 2-kinase
   ATP + H+ + 1D-myo-Inositol 1,3,4,5,6-pentakisphosphate => ADP + myo-Inositol hexakisphosphate  (cytosol)
   Genes: CRv4_Au5.s4.g11857.t1

6. myo-inositol-hexakisphosphate 4-phosphohydrolase, EC 3.1.3.26, 3.1.3.62
   H2O + myo-Inositol hexakisphosphate => 2 H+ + Inositol 1,2,3,5,6-pentakisphosphate + Phosphate  (cytosol)
   Genes: CRv4_Au5.s13.g4437.t1

7. D-myo-Inositol 1,3,4,5-tetrakisphosphate 5-phosphohydrolase, nucleus
   H2O + 1D-myo-Inositol 1,3,4,5-tetrakisphosphate => 1D-myo-Inositol 1,3,4-trisphosphate + Phosphate  (nucleus)
   Genes: CRv4_Au5.s7.g14478.t1

8. 1D-myo-Inositol 1-phosphate phosphohydrolase, EC 3.1.3.25
   H2O + 1D-myo-Inositol 1-phosphate => myo-Inositol + Phosphate  (cytosol)
   Genes: CRv4_Au5.s13.g5028.t1 or CRv4_Au5.s2.g8520.t1 or CRv4_Au5.s2.g8992.t1

9. myo-Inositol:oxygen oxidoreductase
   myo-Inositol + O2 => D-Glucuronate + H+ + H2O  (cytosol)
   Genes: CRv4_Au5.s1.g1489.t1

10. myo-inositol-3-phosphate synthase (g6p-A)
   alpha-D-glucose 6 phosphate => 1D-myo-Inositol 3-phosphate  (cytosol)
   Genes: CRv4_Au5.s3.g10751.t1

11. 1D-myo-Inositol 3-phosphate phosphohydrolase, EC 3.1.3.25
   H2O + 1D-myo-Inositol 3-phosphate => myo-Inositol + Phosphate  (cytosol)
   Genes: CRv4_Au5.s13.g5028.t1 or CRv4_Au5.s2.g8520.t1 or CRv4_Au5.s2.g8992.t1

12. myo-inositol-3-phosphate synthase (g6p-B), EC 5.5.1.4
   beta-D-glucose 6-phosphate => 1D-myo-Inositol 3-phosphate  (cytosol)
   Genes: CRv4_Au5.s3.g10751.t1

13. D-myo-Inositol-1,4,5-trisphosphate 5-phosphohydrolase, nucleus
   H2O + 1D-myo-Inositol 1,4,5-trisphosphate => 1D-myo-Inositol 1,4-bisphosphate + Phosphate  (nucleus)
   Genes: CRv4_Au5.s7.g14478.t1

14. methylmalonate-semialdehyde dehydrogenase (acylating)
   CoA + Malonate semialdehyde + NAD+ => Acetyl-CoA + CO2 + NADH  (mitochondria)
   Genes: CRv4_Au5.s16.g6565.t1

15. ATP:1D-myo-inositol-1,3,4-trisphosphate 6-phosphotransferase
   ATP + 1D-myo-Inositol 1,3,4-trisphosphate => ADP + H+ + 1D-myo-Inositol 1,3,4,6-tetrakisphosphate  (cytosol)
   Genes: CRv4_Au5.s1.g1337.t1

16. inositol-tetrakisphosphate 5-kinase
   ATP + H+ + 1D-myo-Inositol 1,3,4,6-tetrakisphosphate => ADP + 1D-myo-Inositol 1,3,4,5,6-pentakisphosphate  (cytosol)
   Genes: CRv4_Au5.s12.g4174.t1

17. ATP:1D-myo-Inositol 1,4,5,6-tetrakisphosphate phosphotransferase
   ATP + H+ + 1D-myo-Inositol 1,4,5,6-tetrakisphosphate => ADP + 1D-myo-Inositol 1,3,4,5,6-pentakisphosphate  (cytosol)
   Genes: CRv4_Au5.s12.g4174.t1

18. ATP:1D-myo-inositol-1,4,5-trisphosphate 6-phosphotransferase
   ATP + 1D-myo-Inositol 1,4,5-trisphosphate => ADP + H+ + 1D-myo-Inositol 1,4,5,6-tetrakisphosphate  (cytosol)
   Genes: CRv4_Au5.s12.g4174.t1

19. D-myo-Inositol-3,4-bisphosphate 4-phosphohydrolase
   H2O + 1D-myo-Inositol 3,4-bisphosphate => 1D-myo-Inositol 3-phosphate + Phosphate  (cytosol)
   Genes: CRv4_Au5.s17.g7885.t1

20. D-myo-Inositol 1,3,4,5-tetrakisphosphate 5-phosphohydrolase
   H2O + 1D-myo-Inositol 1,3,4,5-tetrakisphosphate => 1D-myo-Inositol 1,3,4-trisphosphate + Phosphate  (cytosol)
   Genes: CRv4_Au5.s7.g14478.t1

21. inositol-tetrakisphosphate 1-kinase
   ATP + 1D-myo-Inositol 1,3,4-trisphosphate => ADP + H+ + 1D-myo-Inositol 1,3,4,5-tetrakisphosphate  (cytosol)
   Genes: CRv4_Au5.s1.g1337.t1

22. D-myo-Inositol 1,3,4,5-tetrakisphosphate 3-phosphohydrolase
   H2O + 1D-myo-Inositol 1,3,4,5-tetrakisphosphate => 1D-myo-Inositol 1,4,5-trisphosphate + Phosphate  (cytosol)
   Genes: CRv4_Au5.s13.g4437.t1

23. D-myo-Inositol-1,4,5-trisphosphate 5-phosphohydrolase
   H2O + 1D-myo-Inositol 1,4,5-trisphosphate => 1D-myo-Inositol 1,4-bisphosphate + Phosphate  (cytosol)
   Genes: CRv4_Au5.s7.g14478.t1

24. D-myo-Inositol-1,4-bisphosphate 1-phosphohydrolase
   H2O + 1D-myo-Inositol 1,4-bisphosphate => 1D-myo-Inositol 4-phosphate + Phosphate  (cytosol)
   Genes: CRv4_Au5.s1.g1576.t1

25. 1D-myo-Inositol 4-phosphate phosphohydrolase, EC 3.1.3.25
   H2O + 1D-myo-Inositol 4-phosphate => myo-Inositol + Phosphate  (cytosol)
   Genes: CRv4_Au5.s13.g5028.t1 or CRv4_Au5.s2.g8520.t1 or CRv4_Au5.s2.g8992.t1

26. D-myo-Inositol 1,3,4-trisphosphate 1-phosphohydrolase
   H2O + 1D-myo-Inositol 1,3,4-trisphosphate => 1D-myo-Inositol 3,4-bisphosphate + Phosphate  (cytosol)
   Genes: CRv4_Au5.s1.g1576.t1

Genes: CRv4_Au5.s1.g1337.t1, CRv4_Au5.s12.g4174.t1, CRv4_Au5.s17.g7885.t1, CRv4_Au5.s4.g11857.t1, CRv4_Au5.s7.g14478.t1, CRv4_Au5.s1.g1576.t1, CRv4_Au5.s13.g5028.t1, CRv4_Au5.s2.g8520.t1, CRv4_Au5.s2.g8992.t1, CRv4_Au5.s3.g10751.t1, CRv4_Au5.s13.g4437.t1, CRv4_Au5.s1.g1489.t1, CRv4_Au5.s16.g6565.t1